Glycolysis / Gluconeogenesis in an organism or community that the file does not name
Subsystem of MEint1363_SEED_model (celawson87/reverseEcology), a genome-scale metabolic model of an organism or community that the file does not name. It holds 12 reactions and 16 genes.
The model file names no subsystems; reactions are grouped by the subsystem or pathway that their identifiers have in BiGG, VMH, KEGG or MetaCyc, so a group may be only a fragment of its pathway.

reaction | equation | compartment | EC | gene rule | PMID
2-Phospho-D-glycerate hydro-lyase | 2-Phospho-D-glycerate <-> H2O + Phosphoenolpyruvate | cytosol_0 | 4.2.1.11 | MEint1363_CDS_194 | -
ATP:pyruvate O2-phosphotransferase | ATP + Pyruvate <-> Phosphoenolpyruvate + ADP | cytosol_0 | 2.7.1.40 | MEint1363_CDS_604 | -
D-Glyceraldehyde-3-phosphate:NAD+ oxidoreductase(phosphorylating) | Glyceraldehyde3-phosphate + Phosphate + NAD <-> NADH + 1,3-Bisphospho-D-glycerate | cytosol_0 | 1.2.1.13 | MEint1363_CDS_399 | -
ATP:3-phospho-D-glycerate 1-phosphotransferase | H+ + ATP + 3-Phosphoglycerate <-> ADP + 1,3-Bisphospho-D-glycerate | cytosol_0 | 2.7.2.3 | MEint1363_CDS_398 | -
Ethanol:NAD+ oxidoreductase | Ethanol + NAD <-> H+ + NADH + Acetaldehyde | cytosol_0 | 1.1.1.1 | MEint1363_CDS_779 | -
Acetaldehyde:NAD+ oxidoreductase | H2O + NAD + Acetaldehyde -> 2 H+ + NADH + Acetate | cytosol_0 | 1.2.1.3 | MEint1363_CDS_72 or MEint1363_CDS_359 or MEint1363_CDS_73 or MEint1363_CDS_64 or MEint1363_CDS_63 | -
2-Phospho-D-glycerate 2,3-phosphomutase | 2-Phospho-D-glycerate <-> 3-Phosphoglycerate | cytosol_0 | 5.4.2.4 | MEint1363_CDS_249 | -
alpha-D-Glucose 6-phosphate ketol-isomerase | D-glucose-6-phosphate <-> beta-D-Glucose 6-phosphate | cytosol_0 | 5.1.3.15 | MEint1363_CDS_394 | -
beta-D-Glucose 6-phosphate ketol-isomerase | beta-D-Glucose 6-phosphate <-> D-fructose-6-phosphate | cytosol_0 | 5.3.1.9 | MEint1363_CDS_394 | -
D-Glyceraldehyde-3-phosphate ketol-isomerase | Glyceraldehyde3-phosphate <-> Glycerone-phosphate | cytosol_0 | 5.3.1.1 | MEint1363_CDS_397 | -
pyruvate:thiamin diphosphate acetaldehydetransferase | H+ + Pyruvate + TPP -> 2-Hydroxyethyl-ThPP + CO2 | cytosol_0 | 2.2.1.6 | (MEint1363_CDS_232 and MEint1363_CDS_233) or MEint1363_CDS_708 | -
2-(alpha-Hydroxyethyl)thiamine diphosphate:lipoamide | Lipoamide + 2-Hydroxyethyl-ThPP <-> S-Acetyldihydrolipoamide + TPP | cytosol_0 | 1.2.4.1 | MEint1363_CDS_708 | -

Genes: MEint1363_CDS_194, MEint1363_CDS_72, MEint1363_CDS_359, MEint1363_CDS_73, MEint1363_CDS_64, MEint1363_CDS_63, MEint1363_CDS_394, MEint1363_CDS_232, MEint1363_CDS_233, MEint1363_CDS_708, MEint1363_CDS_399, MEint1363_CDS_779, MEint1363_CDS_249, MEint1363_CDS_604, MEint1363_CDS_398, MEint1363_CDS_397